1033739.3 (emmamglass/ProbioticsAndWomensHealth): genome-scale metabolic model of Kurthia massiliensis
File 1033739.3.sbml in the GitHub repository emmamglass/ProbioticsAndWomensHealth.

The model has 1251 reactions, 1309 metabolites and 1072 genes. Metabolites by compartment: cytosol 1263, extracellular 46.
The model file names no subsystems; reactions are grouped by the subsystem or pathway that their identifiers have in BiGG, VMH, KEGG or MetaCyc, so a group may be only a fragment of its pathway.

Subsystems (reactions, genes):
- Reactions with no subsystem: 106, 165
- Purine metabolism: 82, 110
- Pyrimidine metabolism: 69, 65
- Porphyrin and chlorophyll metabolism: 47, 58
- Exchange and demand reactions: 47, 0
- Fatty acid biosynthesis: 39, 29
- Transport: 39, 0
- Arginine and proline metabolism: 37, 40
- Cysteine and methionine metabolism: 32, 41
- Glycine, serine and threonine metabolism: 31, 37
- Glycolysis / Gluconeogenesis: 28, 42
- Alanine, aspartate and glutamate metabolism: 21, 31
- Ubiquinone and other terpenoid-quinone biosynthesis: 20, 24
- Metabolism of xenobiotics by cytochrome P450: 20, 6
- Fatty acid elongation: 20, 9
- Phenylalanine metabolism: 19, 31
- Phenylalanine, tyrosine and tryptophan biosynthesis: 19, 25
- Valine, leucine and isoleucine degradation: 19, 25
- Nicotinate and nicotinamide metabolism: 17, 29
- Pentose phosphate pathway: 16, 21
- Folate biosynthesis: 16, 16
- Valine, leucine and isoleucine biosynthesis: 16, 10
- Pantothenate and CoA biosynthesis: 15, 18
- One carbon pool by folate: 15, 14
- Glycerophospholipid metabolism: 14, 20
- Amino sugar and nucleotide sugar metabolism: 14, 19
- Lysine biosynthesis: 14, 21
- Citrate cycle (TCA cycle): 13, 20
- Pyruvate metabolism: 13, 25
- Benzoate degradation: 12, 16
- Terpenoid backbone biosynthesis: 12, 13
- Histidine metabolism: 11, 14
- Pentose and glucuronate interconversions: 11, 12
- Glyoxylate and dicarboxylate metabolism: 11, 27
- Drug metabolism - other enzymes: 11, 15
- Riboflavin metabolism: 10, 18
- Methane metabolism: 10, 12
- Fatty Acid Degradation: 10, 27
- Thiamine metabolism: 9, 14
- Chlorocyclohexane and chlorobenzene degradation: 9, 8
- Selenocompound metabolism: 8, 32
- Glycerolipid metabolism: 8, 20
- Vitamin B6 metabolism: 8, 7
- Butanoate metabolism: 8, 5
- Fructose and mannose metabolism: 8, 12
- Tryptophan metabolism: 8, 10
- Nitrogen metabolism: 7, 13
- beta-Alanine metabolism: 7, 13
- Starch and sucrose metabolism: 7, 11
- Peptidoglycan biosynthesis: 7, 10
- Chloroalkane and chloroalkene degradation: 7, 12
- Aminobenzoate degradation: 7, 6
- Limonene and pinene degradation: 7, 7
- Galactose metabolism: 7, 7
- Sulfur metabolism: 6, 16
- Glutathione metabolism: 6, 7
- Naphthalene degradation: 6, 8
- Biotin metabolism: 6, 9
- Glucosinolate biosynthesis: 6, 1
- Primary bile acid biosynthesis: 6, 2
- Steroid hormone biosynthesis: 5, 2
- Drug metabolism - cytochrome P450: 4, 6
- Toluene degradation: 4, 3
- Propanoate metabolism: 4, 3
- D-Glutamine and D-glutamate metabolism: 4, 4
- Sphingolipid metabolism: 4, 4
- Monoterpenoid biosynthesis: 4, 1
- Nitrotoluene degradation: 4, 2
- D-Alanine metabolism: 3, 4
- Xylene degradation: 3, 3
- Taurine and hypotaurine metabolism: 3, 3
- Fluorobenzoate degradation: 3, 3
- fatty acid beta-oxidation II (peroxisome): 3, 9
- Lysine degradation: 3, 3
- Synthesis and degradation of ketone bodies: 3, 4
- Ascorbate and aldarate metabolism: 3, 4
- Geraniol degradation: 3, 3
- Carotenoid biosynthesis: 3, 1
- alpha-Linolenic acid metabolism: 3, 2
- Biosynthesis of type II polyketide products: 2, 1
- Inositol phosphate metabolism: 2, 2
- Streptomycin biosynthesis: 2, 4
- Lipoic acid metabolism: 2, 3
- Butirosin and neomycin biosynthesis: 2, 4
- Aminoacyl-tRNA biosynthesis: 2, 4
- Biosynthesis of siderophore group nonribosomal peptides: 2, 3
- Tyrosine metabolism: 2, 7
- molybdenum cofactor biosynthesis: 2, 7
- Styrene degradation: 2, 3
- Arachidonic acid metabolism: 2, 3
- Lipopolysaccharide biosynthesis: 2, 2
- Steroid biosynthesis: 2, 1
- Caprolactam degradation: 2, 5
- D-Arginine and D-ornithine metabolism: 2, 1
- Carbon fixation in photosynthetic organisms: 2, 2
- glycerol degradation V: 1, 5
- Phosphonate and phosphinate metabolism: 1, 1
- pyruvate fermentation to acetate and lactate I: 1, 7
- cyanate degradation: 1, 3
- superpathway of seleno-compound metabolism: 1, 2
- enterobacterial common antigen biosynthesis: 1, 1
- Retinol metabolism: 1, 4
- superpathway of ergosterol biosynthesis I: 1, 1
- acetyl-CoA fermentation to butanoate II: 1, 2
- Ether lipid metabolism: 1, 3
- superpathway of cytosolic glycolysis (plants), pyruvate dehydrogenase and TCA cycle: 1, 3
- Biosynthesis of unsaturated fatty acids: 1, 10
- C5-Branched dibasic acid metabolism: 1, 2
- Dioxin degradation: 1, 1
- Polycyclic aromatic hydrocarbon degradation: 1, 1
- trehalose degradation I (low osmolarity): 1, 1
- lactose degradation II: 1, 1
- Ethylbenzene degradation: 1, 2
- Steroid degradation: 1, 1
- base-degraded thiamine salvage: 1, 1
- Phenylpropanoid biosynthesis: 1, 1
- Biosynthesis of ansamycins: 1, 1
- ribose phosphorylation: 1, 1
- Glycosphingolipid biosynthesis - ganglio series: 1, 1
- unsaturated, even numbered fatty acid beta-oxidation: 1, 1
- beta-alanine biosynthesis II: 1, 1
- Tetracycline biosynthesis: 1, 1
- poly(ribitol phosphate) wall teichoic acid biosynthesis I (B. subtilis): 1, 0
- nitrate reduction I (denitrification): 1, 0
- 9-decynoate biosynthesis: 1, 0
- L-methionine biosynthesis IV (archaea): 1, 0
- oleoresin monoterpene volatiles biosynthesis: 1, 0
- rubber biosynthesis: 1, 0
- L-lysine biosynthesis I: 1, 0
- nitrogen fixation I (ferredoxin): 1, 0
- sucrose degradation II (sucrose synthase): 1, 0
- iron reduction and absorption: 1, 0
- hydrogen production I: 1, 0
- nitrite-dependent anaerobic methane oxidation: 1, 0

Biomass reaction Biomass Reaction: 0.4 Protein biosynthesis + 0.15 RNA transcription + 0.05 DNA replication + 0.05 Lipid + 0.2 Cell Wall polymer + 0.2 Cofactor Pool + 20 H2O + 20 ATP => Biomass + 20 ADP + 20 Phosphate